HOT1A3_carveme_annotations_nogap_model_SEED_model (wosnat/HOT1A3-model): Nitrogen metabolism
Organism: an organism or community that the file does not name
4 reactions and 3 genes.
The model file names no subsystems; reactions are grouped by the subsystem or pathway that their identifiers have in BiGG, VMH, KEGG or MetaCyc, so a group may be only a fragment of its pathway.

1. ammonium-hydroxide:NADP+ oxidoreductase (rxn00568_c0), EC 1.6.6.-, 1.7.1.15, 1.7.1.4
   3 NADH + 5 H+ + Nitrite => 2 H2O + 3 NAD + NH3  (cytosol_0)
   Genes: ACZ81_RS03110 or ACZ81_RS03115

2. carbonate hydro lyase carbon dioxide forming (rxn00102_c0), EC 4.2.1.1
   H+ + H2CO3 <=> H2O + CO2  (cytosol_0)
   Genes: ACZ81_RS05345

3. Nitrite reductase NADPH (rxn00569_c0), EC 1.7.1.4
   3 NADPH + 5 H+ + Nitrite => 2 H2O + 3 NADP + NH3  (cytosol_0)
   Genes: ACZ81_RS03110

4. carbamate hydro-lyase (rxn05064_c0), EC 3.5.1.110, 4.2.1.104
   2 H+ + Carbamate => CO2 + NH3  (cytosol_0)
   Genes: unknown gene